Cardiolipin Biosynthesis CL(18:1(9Z)/16:1(9Z)/18:4(6Z,9Z,12Z,15Z)/20:3(11Z,14Z,17Z)) (SMP0214311)

Organism: Homo sapiens
Category: Metabolite Pathway / Metabolic

Description
Cardiolipin (CL) is an important component of the inner mitochondrial membrane where it constitutes about 20% of the total lipid composition. It is essential for the optimal function of numerous enzymes that are involved in mitochondrial energy metabolism (Wikipedia). Cardiolipin biosynthesis occurs mainly in the mitochondria, but there also exists an alternative synthesis route for CDP-diacylglycerol that takes place in the endoplasmic reticulum. This second route may supplement this pathway. All membrane-localized enzymes are coloured dark green in the image. First, dihydroxyacetone phosphate (or glycerone phosphate) from glycolysis is used by the cytosolic enzyme glycerol-3-phosphate dehydrogenase [NAD(+)] to synthesize sn-glycerol 3-phosphate. Second, the mitochondrial outer membrane enzyme glycerol-3-phosphate acyltransferase esterifies an acyl-group to the sn-1 position of sn-glycerol 3-phosphate to form 1-acyl-sn-glycerol 3-phosphate (lysophosphatidic acid or LPA). Third, the enzyme 1-acyl-sn-glycerol-3-phosphate acyltransferase converts LPA into phosphatidic acid (PA or 1,2-diacyl-sn-glycerol 3-phosphate) by esterifying an acyl-group to the sn-2 position of the glycerol backbone. PA is then transferred to the inner mitochondrial membrane to continue cardiolipin synthesis. Fourth, magnesium-dependent phosphatidate cytidylyltransferase catalyzes the conversion of PA into CDP-diacylglycerol. Fifth, CDP-diacylglycerol--glycerol-3-phosphate 3-phosphatidyltransferase synthesizes phosphatidylglycerophosphate (PGP). Sixth, phosphatidylglycerophosphatase and protein-tyrosine phosphatase dephosphorylates PGP to form phosphatidylglycerol (PG). Last, cardiolipin synthase catalyzes the synthesis of cardiolipin by transferring a phosphatidyl group from a second CDP-diacylglycerol to PG. It requires a divalent metal cation cofactor.

Reactions among these elements
1. Dihydroxyacetone phosphate + NADH => Glycerol 3-phosphate + NAD; enzyme: Glycerol-3-phosphate dehydrogenase [NAD(+)], cytoplasmic (GPD1)
2. Oleoyl-CoA + Glycerol 3-phosphate => Coenzyme A + LysoPA(18:1(9Z)/0:0); enzyme: Glycerol-3-phosphate acyltransferase (GPAM), glycerol-3-phosphate acyltransferase
3. LysoPA(18:1(9Z)/0:0) + Palmitoleyl-CoA => PA(18:1(9Z)/16:1(9Z)) + Coenzyme A; enzyme: 1-Acyl-sn-glycerol-3-phosphate acyltransferase epsilon (AGPAT5)
4. Cytidine triphosphate + PA(18:1(9Z)/16:1(9Z)) => Pyrophosphate + CDP-DG(18:1(9Z)/16:1(9Z)); enzyme: Phosphatidate cytidylyltransferase 2 (CDS2)
5. CDP-DG(18:1(9Z)/16:1(9Z)) + Glycerol 3-phosphate => PGP(18:1(9Z)/16:1(9Z)) + Cytidine monophosphate; enzyme: CDP-diacylglycerol--glycerol-3-phosphate 3-phosphatidyltransferase, mitochondrial (PGS1)

Proteins
Glycerol-3-phosphate dehydrogenase [NAD(+)], cytoplasmic (GPD1, P21695); 1-Acyl-sn-glycerol-3-phosphate acyltransferase epsilon (AGPAT5, Q9NUQ2); Phosphatidate cytidylyltransferase 2 (CDS2, O95674); CDP-diacylglycerol--glycerol-3-phosphate 3-phosphatidyltransferase, mitochondrial (PGS1, Q32NB8); Phosphatidylglycerophosphatase and protein-tyrosine phosphatase 1 (PTPMT1, Q8WUK0); Cardiolipin synthase (CRLS1, Q9UJA2); Glycerol-3-phosphate acyltransferase

Genes in the diagram
GPAM

Metabolites
CDP-DG(18:1(9Z)/16:1(9Z)); Coenzyme A; Cytidine monophosphate; Cytidine triphosphate; Dihydroxyacetone phosphate; Glycerol 3-phosphate; Hydrogen Ion; LysoPA(18:1(9Z)/0:0); NAD; NADH; Oleoyl-CoA; PA(18:1(9Z)/16:1(9Z)); Palmitoleyl-CoA; PG(16:0/16:0); PGP(18:1(9Z)/16:1(9Z)); Phosphate; Pyrophosphate; Water

References
PMID 16678169, PMID 21173190, PMID 22409430, PMID 18238778, PMID 24549054, PMID 7772607, PMID 14702039, PMID 17974005